Glyoxylate and dicarboxylate metabolism in an organism or community that the file does not name
Subsystem of ModelinRefCondition_sqdg183_6_9_12_c (bgoli/cbmpy-dev), a genome-scale metabolic model of an organism or community that the file does not name. It holds 5 reactions.
The model file names no subsystems; reactions are grouped by the subsystem or pathway that their identifiers have in BiGG, VMH, KEGG or MetaCyc, so a group may be only a fragment of its pathway.

reaction | equation | compartment | EC | gene rule | PMID
DDPGA: 2-dehydro-3-deoxy-phosphogluconate aldolase | 4-Hydroxy-2-oxoglutarate <-> Pyruvate + Glyoxylate | cytosol | 4.1.3.16, 4.1.3.42 | - | -
SPT_syn: serine-glyoxilate aminotransferase | Glyoxylate + L-Serine <-> Glycine + Hydroxypyruvate | cytosol | 2.6.1.45 | - | -
GLXO3r: glyoxylate dehydrogenase | O2 + H2O + Glyoxylate <-> H+ + Hydrogen peroxide + Oxalate | cytosol | 1.2.3.5 | - | -
GLYCTO1: Glycolate oxidase | O2 + Glycolate -> Hydrogen peroxide + Glyoxylate | cytosol | 1.1.3.15 | - | -
FDH6pp: Formate Dehydrogenase (ferrocytochrome c6) (periplasm) | 2 Ferricytochrome c6 [periplasm] + Formate [cytosol] -> H+ [cytosol] + CO2 [cytosol] + 2 Ferrocytochrome c6 [periplasm] | several | - | - | -